Transport reactions in Homo sapiens (part 3 of 14)
Subsystem of ecModel_batch (SysBioChalmers/EnzymeConstrained_humanModels), a genome-scale metabolic model of Homo sapiens. It holds 3270 reactions and 357 genes.

- butyrate [extracellular] + L-lactate [cytosol] -> butyrate [cytosol] + L-lactate [extracellular]. HMR_6048, encoded by SLC16A6 or SLC16A7 or SLC16A3 or SLC16A1 or SLC16A4 or SLC16A5.
- butyrate [cytosol] + pyruvate [extracellular] -> butyrate [extracellular] + pyruvate [cytosol]. HMR_6019, encoded by SLC16A6 or SLC16A7 or SLC16A3 or SLC16A1 or SLC16A4 or SLC16A5.
- butyrate [extracellular] + H+ [extracellular] -> butyrate [cytosol] + H+ [cytosol]. Butyrate Transport via Proton Symport, Reversible, encoded by SLC16A1.
- butyrate [cytosol] + propanoate [extracellular] -> butyrate [extracellular] + propanoate [cytosol]. HMR_6043, encoded by SLC16A6 or SLC16A7 or SLC16A3 or SLC16A1 or SLC16A4 or SLC16A5.
- butyrate [extracellular] + pyruvate [cytosol] -> butyrate [cytosol] + pyruvate [extracellular]. (reversible), encoded by SLC16A6 or SLC16A7 or SLC16A3 or SLC16A1 or SLC16A4 or SLC16A5.
- butyrate [cytosol] + retinoate [extracellular] -> butyrate [extracellular] + retinoate [cytosol]. HMR_6051, encoded by SLC16A6 or SLC16A7 or SLC16A3 or SLC16A1 or SLC16A4 or SLC16A5.
- butyrate [extracellular] + formate [cytosol] -> butyrate [cytosol] + formate [extracellular]. (reversible), encoded by SLC16A6 or SLC16A7 or SLC16A3 or SLC16A1 or SLC16A4 or SLC16A5.
- butyrate [cytosol] + H+ [cytosol] -> H+ [mitochondria] + butyrate [mitochondria]. Butyrate Mitochondrial Transport via Proton Symport, Reversible, encoded by SLC16A1.
- H+ [mitochondria] + butyrate [mitochondria] -> butyrate [cytosol] + H+ [cytosol]. Butyrate Mitochondrial Transport via Proton Symport, Reversible (reversible), encoded by SLC16A1.
- acetoacetate [extracellular] + butyrate [cytosol] -> acetoacetate [cytosol] + butyrate [extracellular]. (reversible), encoded by SLC16A6 or SLC16A7 or SLC16A3 or SLC16A1 or SLC16A4 or SLC16A5.
- butyrate [extracellular] + propanoate [cytosol] -> butyrate [cytosol] + propanoate [extracellular]. (reversible), encoded by SLC16A6 or SLC16A7 or SLC16A3 or SLC16A1 or SLC16A4 or SLC16A5.
- butyrate [cytosol] + L-lactate [extracellular] -> butyrate [extracellular] + L-lactate [cytosol]. (reversible), encoded by SLC16A6 or SLC16A7 or SLC16A3 or SLC16A1 or SLC16A4 or SLC16A5.
- butyrate [extracellular] + retinoate [cytosol] -> butyrate [cytosol] + retinoate [extracellular]. (reversible), encoded by SLC16A6 or SLC16A7 or SLC16A3 or SLC16A1 or SLC16A4 or SLC16A5.
- butyrate [cytosol] + H+ [cytosol] -> butyrate [extracellular] + H+ [extracellular]. Butyrate Transport via Proton Symport, Reversible (reversible), encoded by SLC16A1.
- butyrate -> pmet_HMR_0155 in the extracellular. (arm), encoded by FABP3 or SLC27A1 or FABP5 or SLC27A4 or FABP4.
- pmet_HMR_0155 [extracellular] + 6.342e-06 prot_P05413 [extracellular] -> butyrate [cytosol]. (No1), encoded by FABP3.
- butyrate -> pmet_HMR_0155_REV in the cytosol. (reversible) (arm), encoded by FABP3 or SLC27A1 or FABP5 or SLC27A4 or FABP4.
- 6.342e-06 prot_P05413 [extracellular] + pmet_HMR_0155_REV [cytosol] -> butyrate [extracellular]. (reversible) (No1), encoded by FABP3.
- 6.342e-06 prot_Q6PCB7 [extracellular] + pmet_HMR_0155_REV [cytosol] -> butyrate [extracellular]. (reversible) (No2), encoded by SLC27A1.
- 6.342e-06 prot_Q01469 [extracellular] + pmet_HMR_0155_REV [cytosol] -> butyrate [extracellular]. (reversible) (No3), encoded by FABP5.
- 6.342e-06 prot_Q6P1M0 [extracellular] + pmet_HMR_0155_REV [cytosol] -> butyrate [extracellular]. (reversible) (No4), encoded by SLC27A4.
- 6.342e-06 prot_P15090 [extracellular] + pmet_HMR_0155_REV [cytosol] -> butyrate [extracellular]. (reversible) (No5), encoded by FABP4.
- 6.342e-06 prot_Q6PCB7 [extracellular] + pmet_HMR_0155 [extracellular] -> butyrate [cytosol]. (No2), encoded by SLC27A1.
- pmet_HMR_0155 [extracellular] + 6.342e-06 prot_Q01469 [extracellular] -> butyrate [cytosol]. (No3), encoded by FABP5.
- 6.342e-06 prot_Q6P1M0 [extracellular] + pmet_HMR_0155 [extracellular] -> butyrate [cytosol]. (No4), encoded by SLC27A4.
- pmet_HMR_0155 [extracellular] + 6.342e-06 prot_P15090 [extracellular] -> butyrate [cytosol]. (No5), encoded by FABP4.
- propanoate [cytosol] + retinoate [extracellular] -> propanoate [extracellular] + retinoate [cytosol]. HMR_6044, encoded by SLC16A6 or SLC16A7 or SLC16A3 or SLC16A1 or SLC16A4 or SLC16A5.
- formate [cytosol] + propanoate [extracellular] -> formate [extracellular] + propanoate [cytosol]. HMR_6037, encoded by SLC16A6 or SLC16A7 or SLC16A3 or SLC16A1 or SLC16A4 or SLC16A5.
- formate [extracellular] + pyruvate [cytosol] -> formate [cytosol] + pyruvate [extracellular]. (reversible), encoded by SLC16A6 or SLC16A7 or SLC16A3 or SLC16A1 or SLC16A4 or SLC16A5.
- 2 chloride [extracellular] + formate [cytosol] -> 2 chloride [cytosol] + formate [extracellular]. HMR_8670, encoded by SLC26A6.
- chloride [cytosol] + K+ [cytosol] -> chloride [extracellular] + K+ [extracellular]. HMR_5990, encoded by SLC12A7 or SLC12A4 or SLC12A5 or SLC12A6.
- 2 chloride [extracellular] + K+ [extracellular] + Na+ [extracellular] -> 2 chloride [cytosol] + K+ [cytosol] + Na+ [cytosol]. HMR_4956, encoded by SLC12A2.
- chloride [cytosol] + H+ [cytosol] + HCO3- [extracellular] + Na+ [extracellular] -> chloride [extracellular] + H+ [extracellular] + HCO3- [cytosol] + Na+ [cytosol]. Bicarbonate Transport (HCl/ (Hcl/NaHCO3 Exchange), encoded by SLC4A8.
- chloride [extracellular] + 2 Na+ [extracellular] + taurine [extracellular] -> chloride [cytosol] + 2 Na+ [cytosol] + taurine [cytosol]. HMR_5454, encoded by SLC6A6.
- chloride [extracellular] + HCO3- [cytosol] -> chloride [cytosol] + HCO3- [extracellular]. HMR_6525, encoded by CELSR3 or SLC4A3 or SLC4A2.
- HCO3- [extracellular] + taurodeoxycholate [cytosol] -> HCO3- [cytosol] + taurodeoxycholate [extracellular]. Transport of Taurodeoxycholate, Antiport with Bicarbonate, no gene assigned.
- HCO3- [cytosol] + taurocholate [extracellular] -> HCO3- [extracellular] + taurocholate [cytosol]. HMR_1878, encoded by SLCO4A1.
- HCO3- [extracellular] + 5beta-cholestane-3alpha,7alpha,12alpha,24s,25-pentol [cytosol] -> HCO3- [cytosol] + 5beta-cholestane-3alpha,7alpha,12alpha,24s,25-pentol [extracellular]. Transport of 5Beta-Cholestane-3Alpha, 7Alpha, 12Alpha, 24S, 25-Pentol, Atiport with Bicarbonate, no gene assigned.
- HCO3- [cytosol] + 5beta-cholestane-3alpha,7alpha,12alpha,24s,25-pentol [extracellular] -> HCO3- [extracellular] + 5beta-cholestane-3alpha,7alpha,12alpha,24s,25-pentol [cytosol]. Transport of 5Beta-Cholestane-3Alpha, 7Alpha, 12Alpha, 24S, 25-Pentol, Atiport with Bicarbonate (reversible), no gene assigned.
- ATP [cytosol] + H2O [cytosol] + 5beta-cholestane-3alpha,7alpha,12alpha,24s,25-pentol [cytosol] -> ADP [cytosol] + H+ [cytosol] + Pi [cytosol] + 5beta-cholestane-3alpha,7alpha,12alpha,24s,25-pentol [extracellular]. Transport of 5Beta-Cholestane-3Alpha, 7Alpha, 12Alpha, 24S, 25-Pentol, Active Transport, encoded by ABCC3.
- HCO3- [extracellular] + noradrenaline [cytosol] + S-glutathionyl-2-4-dinitrobenzene [extracellular] -> HCO3- [cytosol] + noradrenaline [extracellular] + S-glutathionyl-2-4-dinitrobenzene [cytosol]. (reversible), encoded by SLCO1A2.
- HCO3- [cytosol] + noradrenaline [extracellular] + S-glutathionyl-2-4-dinitrobenzene [cytosol] -> HCO3- [extracellular] + noradrenaline [cytosol] + S-glutathionyl-2-4-dinitrobenzene [extracellular]. HMR_1899, encoded by SLCO1A2.
- glutathionyl-leukotriene C4 [extracellular] + HCO3- [extracellular] + serotonin [cytosol] -> glutathionyl-leukotriene C4 [cytosol] + HCO3- [cytosol] + serotonin [extracellular]. (reversible), encoded by SLCO1A2.
- glutathionyl-leukotriene C4 [cytosol] + HCO3- [cytosol] + serotonin [extracellular] -> glutathionyl-leukotriene C4 [extracellular] + HCO3- [extracellular] + serotonin [cytosol]. HMR_1901, encoded by SLCO1A2.
- glutathionyl-leukotriene C4 [extracellular] + HCO3- [extracellular] + sulfotaurolithocholate [cytosol] -> glutathionyl-leukotriene C4 [cytosol] + HCO3- [cytosol] + sulfotaurolithocholate [extracellular]. (reversible), encoded by SLCO1A2 and SLCO1B3.
- ATP [cytosol] + glutathionyl-leukotriene C4 [cytosol] + H2O [cytosol] -> ADP [cytosol] + glutathionyl-leukotriene C4 [extracellular] + H+ [cytosol] + Pi [cytosol]. HMR_5443, encoded by ABCC5.
- glutathionyl-leukotriene C4 [cytosol] + HCO3- [cytosol] + sulfotaurolithocholate [extracellular] -> glutathionyl-leukotriene C4 [extracellular] + HCO3- [extracellular] + sulfotaurolithocholate [cytosol]. HMR_6089, encoded by SLCO1A2 and SLCO1B3.
- acetylcholine [cytosol] + HCO3- [extracellular] + S-glutathionyl-ethacrynic acid [extracellular] -> acetylcholine [extracellular] + HCO3- [cytosol] + S-glutathionyl-ethacrynic acid [cytosol]. (reversible), encoded by SLCO1A2.
- acetylcholine [extracellular] + HCO3- [cytosol] + S-glutathionyl-ethacrynic acid [cytosol] -> acetylcholine [cytosol] + HCO3- [extracellular] + S-glutathionyl-ethacrynic acid [extracellular]. HMR_1906, encoded by SLCO1A2.
- acetylcholine [cytosol] -> acetylcholine [extracellular]. HMR_6245, encoded by SLC22A3 or SLC22A1.
- acetylcholine [extracellular] -> acetylcholine [cytosol]. (reversible), encoded by SLC22A3 or SLC22A1.
- HCO3- [extracellular] + lithocholate [cytosol] + S-glutathionyl-2-4-dinitrobenzene [extracellular] -> HCO3- [cytosol] + lithocholate [extracellular] + S-glutathionyl-2-4-dinitrobenzene [cytosol]. (reversible), encoded by SLCO1A2 and SLCO1B3.
- HCO3- [cytosol] + sulfate [extracellular] -> HCO3- [extracellular] + sulfate [cytosol]. HMR_1914, encoded by SLC26A1 or SLC26A2 or SLC26A11.
- HCO3- [extracellular] + S-glutathionyl-ethacrynic acid [extracellular] + sulfochenodeoxycholate [cytosol] -> HCO3- [cytosol] + S-glutathionyl-ethacrynic acid [cytosol] + sulfochenodeoxycholate [extracellular]. (reversible), encoded by SLCO1A2 and SLCO1B3.
- 2 HCO3- [cytosol] + sulfate [extracellular] -> 2 HCO3- [extracellular] + sulfate [cytosol]. HMR_4946, encoded by SLC26A1 or SLC26A2 or SLC26A11.
- HCO3- [extracellular] + 12-Dehydrocholic acid; 12-Oxodeoxycholic acid; 12oxo-3alpha,7alpha-Dihydroxy-5beta-cholan-24-oic acid [cytosol] -> HCO3- [cytosol] + 12-Dehydrocholic acid; 12-Oxodeoxycholic acid; 12oxo-3alpha,7alpha-Dihydroxy-5beta-cholan-24-oic acid [extracellular]. 12-Dehydrocholic acid transport via bicarbonate countertransport (reversible), encoded by SLC51A.
- HCO3- [cytosol] + 12-Dehydrocholic acid; 12-Oxodeoxycholic acid; 12oxo-3alpha,7alpha-Dihydroxy-5beta-cholan-24-oic acid [extracellular] -> HCO3- [extracellular] + 12-Dehydrocholic acid; 12-Oxodeoxycholic acid; 12oxo-3alpha,7alpha-Dihydroxy-5beta-cholan-24-oic acid [cytosol]. 12-Dehydrocholic acid transport via bicarbonate countertransport, encoded by SLC51A.
- ATP [cytosol] + H2O [cytosol] + 12-Dehydrocholic acid; 12-Oxodeoxycholic acid; 12oxo-3alpha,7alpha-Dihydroxy-5beta-cholan-24-oic acid [cytosol] -> ADP [cytosol] + H+ [cytosol] + Pi [cytosol] + 12-Dehydrocholic acid; 12-Oxodeoxycholic acid; 12oxo-3alpha,7alpha-Dihydroxy-5beta-cholan-24-oic acid [extracellular]. 12-Dehydrocholic acid ABC bile acid transporter, encoded by ABCC3 or ABCC4.
- HCO3- [extracellular] + 3-Dehydrochenodeoxychollyc acid; 7oxo-3alpha-hydroxy-5beta-cholan-24-oic acid [cytosol] -> HCO3- [cytosol] + 3-Dehydrochenodeoxychollyc acid; 7oxo-3alpha-hydroxy-5beta-cholan-24-oic acid [extracellular]. 3-Dehydrochenodeoxycholic acid transport via bicarbonate countertransport (reversible), encoded by SLC51A.
- HCO3- [cytosol] + 3-Dehydrochenodeoxychollyc acid; 7oxo-3alpha-hydroxy-5beta-cholan-24-oic acid [extracellular] -> HCO3- [extracellular] + 3-Dehydrochenodeoxychollyc acid; 7oxo-3alpha-hydroxy-5beta-cholan-24-oic acid [cytosol]. 3-Dehydrochenodeoxycholic acid transport via bicarbonate countertransport, encoded by SLC51A.
- ATP [cytosol] + H2O [cytosol] + 3-Dehydrochenodeoxychollyc acid; 7oxo-3alpha-hydroxy-5beta-cholan-24-oic acid [cytosol] -> ADP [cytosol] + H+ [cytosol] + Pi [cytosol] + 3-Dehydrochenodeoxychollyc acid; 7oxo-3alpha-hydroxy-5beta-cholan-24-oic acid [extracellular]. 3-Dehydrochenodeoxycholic acid ABC bile acid transporter, encoded by ABCC3 or ABCC4.
- HCO3- [extracellular] + 3-Dehydrocholic acid; 3oxo-7alpha,12alpha-Dihydroxy-5beta-cholan-24-oic acid [cytosol] -> HCO3- [cytosol] + 3-Dehydrocholic acid; 3oxo-7alpha,12alpha-Dihydroxy-5beta-cholan-24-oic acid [extracellular]. 3-Dehydrocholic acid  transport via bicarbonate countertransport (reversible), encoded by SLC51A.
- HCO3- [cytosol] + 3-Dehydrocholic acid; 3oxo-7alpha,12alpha-Dihydroxy-5beta-cholan-24-oic acid [extracellular] -> HCO3- [extracellular] + 3-Dehydrocholic acid; 3oxo-7alpha,12alpha-Dihydroxy-5beta-cholan-24-oic acid [cytosol]. 3-Dehydrocholic acid  transport via bicarbonate countertransport, encoded by SLC51A.
- ATP [cytosol] + H2O [cytosol] + 3-Dehydrocholic acid; 3oxo-7alpha,12alpha-Dihydroxy-5beta-cholan-24-oic acid [cytosol] -> ADP [cytosol] + H+ [cytosol] + Pi [cytosol] + 3-Dehydrocholic acid; 3oxo-7alpha,12alpha-Dihydroxy-5beta-cholan-24-oic acid [extracellular]. 3-Dehydrocholic acid  ABC bile acid transporter, encoded by ABCC3 or ABCC4.
- HCO3- [extracellular] + 3-dehydro-Deoxycholate [cytosol] -> HCO3- [cytosol] + 3-dehydro-Deoxycholate [extracellular]. 3-dehydro-deoxycholic acid transport via bicarbonate countertransport (reversible), encoded by SLC51A.
- HCO3- [cytosol] + 3-dehydro-Deoxycholate [extracellular] -> HCO3- [extracellular] + 3-dehydro-Deoxycholate [cytosol]. 3-dehydro-deoxycholic acid transport via bicarbonate countertransport, encoded by SLC51A.
- ATP [cytosol] + H2O [cytosol] + 3-dehydro-Deoxycholate [cytosol] -> ADP [cytosol] + H+ [cytosol] + Pi [cytosol] + 3-dehydro-Deoxycholate [extracellular]. 3-dehydro-deoxycholic acid ABC bile acid transporter, encoded by ABCC3.
- HCO3- [extracellular] + 3-dehydro-Lithocholate [cytosol] -> HCO3- [cytosol] + 3-dehydro-Lithocholate [extracellular]. 3-dehydro-lithocholic acid transport via bicarbonate countertransport (reversible), encoded by SLC51A.
- HCO3- [cytosol] + 3-dehydro-Lithocholate [extracellular] -> HCO3- [extracellular] + 3-dehydro-Lithocholate [cytosol]. 3-dehydro-lithocholic acid transport via bicarbonate countertransport, encoded by SLC51A.
- ATP [cytosol] + H2O [cytosol] + 3-dehydro-Lithocholate [cytosol] -> ADP [cytosol] + H+ [cytosol] + Pi [cytosol] + 3-dehydro-Lithocholate [extracellular]. 3-dehydro-lithocholic acid ABC bile acid transporter, encoded by ABCC3.
- HCO3- [extracellular] + 7-Dehydrochenodeoxycholic acid; 7oxo-3alpha-hydroxy-5beta-cholan-24-oic acid [cytosol] -> HCO3- [cytosol] + 7-Dehydrochenodeoxycholic acid; 7oxo-3alpha-hydroxy-5beta-cholan-24-oic acid [extracellular]. 7-Dehydrochenodeoxycholic acid transport via bicarbonate countertransport (reversible), encoded by SLC51A.
- HCO3- [cytosol] + 7-Dehydrochenodeoxycholic acid; 7oxo-3alpha-hydroxy-5beta-cholan-24-oic acid [extracellular] -> HCO3- [extracellular] + 7-Dehydrochenodeoxycholic acid; 7oxo-3alpha-hydroxy-5beta-cholan-24-oic acid [cytosol]. 7-Dehydrochenodeoxycholic acid transport via bicarbonate countertransport, encoded by SLC51A.
- ATP [cytosol] + H2O [cytosol] + 7-Dehydrochenodeoxycholic acid; 7oxo-3alpha-hydroxy-5beta-cholan-24-oic acid [cytosol] -> ADP [cytosol] + H+ [cytosol] + Pi [cytosol] + 7-Dehydrochenodeoxycholic acid; 7oxo-3alpha-hydroxy-5beta-cholan-24-oic acid [extracellular]. 7-Dehydrochenodeoxycholic acid ABC bile acid transporter, encoded by ABCC3 or ABCC4.
- HCO3- [extracellular] + 7-Dehydrocholic acid; 7-Oxodeoxycholic acid; 7oxo-3alpha,12alpha-Dihydroxy-5beta-cholan-24-oic acid [cytosol] -> HCO3- [cytosol] + 7-Dehydrocholic acid; 7-Oxodeoxycholic acid; 7oxo-3alpha,12alpha-Dihydroxy-5beta-cholan-24-oic acid [extracellular]. 7-Dehydrocholic acid transport via bicarbonate countertransport (reversible), encoded by SLC51A.
- HCO3- [cytosol] + 7-Dehydrocholic acid; 7-Oxodeoxycholic acid; 7oxo-3alpha,12alpha-Dihydroxy-5beta-cholan-24-oic acid [extracellular] -> HCO3- [extracellular] + 7-Dehydrocholic acid; 7-Oxodeoxycholic acid; 7oxo-3alpha,12alpha-Dihydroxy-5beta-cholan-24-oic acid [cytosol]. 7-Dehydrocholic acid transport via bicarbonate countertransport, encoded by SLC51A.
- ATP [cytosol] + H2O [cytosol] + 7-Dehydrocholic acid; 7-Oxodeoxycholic acid; 7oxo-3alpha,12alpha-Dihydroxy-5beta-cholan-24-oic acid [cytosol] -> ADP [cytosol] + H+ [cytosol] + Pi [cytosol] + 7-Dehydrocholic acid; 7-Oxodeoxycholic acid; 7oxo-3alpha,12alpha-Dihydroxy-5beta-cholan-24-oic acid [extracellular]. 7-Dehydrocholic acid ABC bile acid transporter, encoded by ABCC3 or ABCC4.
- HCO3- [extracellular] + Cholic acid 3-sulfate [cytosol] -> HCO3- [cytosol] + Cholic acid 3-sulfate [extracellular]. Cholic acid 3-sulfate transport via bicarbonate countertransport (reversible), encoded by SLCO1B3.
- HCO3- [cytosol] + Cholic acid 3-sulfate [extracellular] -> HCO3- [extracellular] + Cholic acid 3-sulfate [cytosol]. Cholic acid 3-sulfate transport via bicarbonate countertransport, encoded by SLCO1B3.
- ATP [cytosol] + H2O [cytosol] + Cholic acid 3-sulfate [cytosol] -> ADP [cytosol] + H+ [cytosol] + Pi [cytosol] + Cholic acid 3-sulfate [extracellular]. Cholic acid 3-sulfate ABC bile acid transporter, encoded by ABCC3 or ABCG2 or ABCC4.
- HCO3- [extracellular] + Coprostanol [cytosol] -> HCO3- [cytosol] + Coprostanol [extracellular]. Coprostanol transport via bicarbonate countertransport (reversible), encoded by SLC51A.
- HCO3- [cytosol] + Coprostanol [extracellular] -> HCO3- [extracellular] + Coprostanol [cytosol]. Coprostanol transport via bicarbonate countertransport, encoded by SLC51A.
- ATP [cytosol] + H2O [cytosol] + Coprostanol [cytosol] -> ADP [cytosol] + H+ [cytosol] + Pi [cytosol] + Coprostanol [extracellular]. Coprostanol ABC bile acid transporter, encoded by ABCC3 or ABCC4.
- HCO3- [extracellular] + Glycocholic acid 3-sulfate [cytosol] -> HCO3- [cytosol] + Glycocholic acid 3-sulfate [extracellular]. Glycocholic acid 3-sulfate transport via bicarbonate countertransport (reversible), encoded by SLCO1B3.
- HCO3- [cytosol] + Glycocholic acid 3-sulfate [extracellular] -> HCO3- [extracellular] + Glycocholic acid 3-sulfate [cytosol]. Glycocholic acid 3-sulfate transport via bicarbonate countertransport, encoded by SLCO1B3.
- ATP [cytosol] + H2O [cytosol] + Glycocholic acid 3-sulfate [cytosol] -> ADP [cytosol] + H+ [cytosol] + Pi [cytosol] + Glycocholic acid 3-sulfate [extracellular]. Glycocholic acid 3-sulfate ABC bile acid transporter, encoded by ABCC3 or ABCG2 or ABCC4.
- HCO3- [extracellular] + Glycochenodeoxycholic acid 3-sulfate [cytosol] -> HCO3- [cytosol] + Glycochenodeoxycholic acid 3-sulfate [extracellular]. Glycochenodeoxycholic acid 3-sulfate via bicarbonate countertransport (reversible), encoded by SLCO1B3.
- HCO3- [cytosol] + Glycochenodeoxycholic acid 3-sulfate [extracellular] -> HCO3- [extracellular] + Glycochenodeoxycholic acid 3-sulfate [cytosol]. Glycochenodeoxycholic acid 3-sulfate via bicarbonate countertransport, encoded by SLCO1B3.
- ATP [cytosol] + H2O [cytosol] + Glycochenodeoxycholic acid 3-sulfate [cytosol] -> ADP [cytosol] + H+ [cytosol] + Pi [cytosol] + Glycochenodeoxycholic acid 3-sulfate [extracellular]. Glycochenodeoxycholic acid 3-sulfate ABC bile acid transporter, encoded by ABCC3 or ABCG2 or ABCC4.
- HCO3- [extracellular] + Glycodeoxycholic acid 3-sulfate [cytosol] -> HCO3- [cytosol] + Glycodeoxycholic acid 3-sulfate [extracellular]. Glycodeoxycholic acid 3-sulfate via bicarbonate countertransport (reversible), encoded by SLCO1B3.
- HCO3- [cytosol] + Glycodeoxycholic acid 3-sulfate [extracellular] -> HCO3- [extracellular] + Glycodeoxycholic acid 3-sulfate [cytosol]. Glycodeoxycholic acid 3-sulfate via bicarbonate countertransport, encoded by SLCO1B3.
- ATP [cytosol] + H2O [cytosol] + Glycodeoxycholic acid 3-sulfate [cytosol] -> ADP [cytosol] + H+ [cytosol] + Pi [cytosol] + Glycodeoxycholic acid 3-sulfate [extracellular]. Glycodeoxycholic acid 3-sulfate ABC bile acid transporter, encoded by ABCC3 or ABCG2 or ABCC4.
- HCO3- [extracellular] + Glycoursodeoxycholic acid 3-sulfate [cytosol] -> HCO3- [cytosol] + Glycoursodeoxycholic acid 3-sulfate [extracellular]. Glycoursodeoxycholic acid 3-sulfate via bicarbonate countertransport (reversible), encoded by SLCO1B3.
- HCO3- [cytosol] + Glycoursodeoxycholic acid 3-sulfate [extracellular] -> HCO3- [extracellular] + Glycoursodeoxycholic acid 3-sulfate [cytosol]. Glycoursodeoxycholic acid 3-sulfate via bicarbonate countertransport, encoded by SLCO1B3.
- ATP [cytosol] + H2O [cytosol] + Glycoursodeoxycholic acid 3-sulfate [cytosol] -> ADP [cytosol] + H+ [cytosol] + Pi [cytosol] + Glycoursodeoxycholic acid 3-sulfate [extracellular]. Glycoursodeoxycholic acid 3-sulfate ABC bile acid transporter, encoded by ABCC3 or ABCG2 or ABCC4.
- HCO3- [extracellular] + Hyocholic acid; gamma-Muricholate [cytosol] -> HCO3- [cytosol] + Hyocholic acid; gamma-Muricholate [extracellular]. hyocholic acid transport via bicarbonate countertransport (reversible), encoded by SLC51A.
- HCO3- [cytosol] + Hyocholic acid; gamma-Muricholate [extracellular] -> HCO3- [extracellular] + Hyocholic acid; gamma-Muricholate [cytosol]. hyocholic acid transport via bicarbonate countertransport, encoded by SLC51A.
- ATP [cytosol] + H2O [cytosol] + Hyocholic acid; gamma-Muricholate [cytosol] -> ADP [cytosol] + H+ [cytosol] + Pi [cytosol] + Hyocholic acid; gamma-Muricholate [extracellular]. hyocholic acid ABC bile acid transporter, encoded by ABCC3.
- Hyocholic acid; gamma-Muricholate [cytosol] -> Hyocholic acid; gamma-Muricholate [endoplasmic reticulum]. Bile salt transport (hyocholic acid), no gene assigned.
- Hyocholic acid; gamma-Muricholate [endoplasmic reticulum] -> Hyocholic acid; gamma-Muricholate [cytosol]. Bile salt transport (hyocholic acid) (reversible), no gene assigned.
- HCO3- [extracellular] + Isochenodeoxycholic acid; 3beta,7alpha-Dihydroxy-5beta-cholanic acid [cytosol] -> HCO3- [cytosol] + Isochenodeoxycholic acid; 3beta,7alpha-Dihydroxy-5beta-cholanic acid [extracellular]. Isochenodeoxycholic acid transport via bicarbonate countertransport (reversible), encoded by SLC51A.
- HCO3- [cytosol] + Isochenodeoxycholic acid; 3beta,7alpha-Dihydroxy-5beta-cholanic acid [extracellular] -> HCO3- [extracellular] + Isochenodeoxycholic acid; 3beta,7alpha-Dihydroxy-5beta-cholanic acid [cytosol]. Isochenodeoxycholic acid transport via bicarbonate countertransport, encoded by SLC51A.
- ATP [cytosol] + H2O [cytosol] + Isochenodeoxycholic acid; 3beta,7alpha-Dihydroxy-5beta-cholanic acid [cytosol] -> ADP [cytosol] + H+ [cytosol] + Pi [cytosol] + Isochenodeoxycholic acid; 3beta,7alpha-Dihydroxy-5beta-cholanic acid [extracellular]. Isochenodeoxycholic acid ABC bile acid transporter, encoded by ABCC3 or ABCC4.
- HCO3- [extracellular] + Isochenodeoxycholic acid; 3beta,7alpha,12alpha-Trihydroxy-5beta-cholanic acid [cytosol] -> HCO3- [cytosol] + Isochenodeoxycholic acid; 3beta,7alpha,12alpha-Trihydroxy-5beta-cholanic acid [extracellular]. Isocholic acid transport via bicarbonate countertransport (reversible), encoded by SLC51A.
- HCO3- [cytosol] + Isochenodeoxycholic acid; 3beta,7alpha,12alpha-Trihydroxy-5beta-cholanic acid [extracellular] -> HCO3- [extracellular] + Isochenodeoxycholic acid; 3beta,7alpha,12alpha-Trihydroxy-5beta-cholanic acid [cytosol]. Isocholic acid transport via bicarbonate countertransport, encoded by SLC51A.
- ATP [cytosol] + H2O [cytosol] + Isochenodeoxycholic acid; 3beta,7alpha,12alpha-Trihydroxy-5beta-cholanic acid [cytosol] -> ADP [cytosol] + H+ [cytosol] + Pi [cytosol] + Isochenodeoxycholic acid; 3beta,7alpha,12alpha-Trihydroxy-5beta-cholanic acid [extracellular]. Isocholic acid ABC bile acid transporter, encoded by ABCC3 or ABCC4.
- HCO3- [extracellular] + Lithocholic acid 3-sulfate [cytosol] -> HCO3- [cytosol] + Lithocholic acid 3-sulfate [extracellular]. Lithocholic acid 3-sulfate transport via bicarbonate countertransport (reversible), encoded by SLCO1B3.
- HCO3- [cytosol] + Lithocholic acid 3-sulfate [extracellular] -> HCO3- [extracellular] + Lithocholic acid 3-sulfate [cytosol]. Lithocholic acid 3-sulfate transport via bicarbonate countertransport, encoded by SLCO1B3.
- ATP [cytosol] + H2O [cytosol] + Lithocholic acid 3-sulfate [cytosol] -> ADP [cytosol] + H+ [cytosol] + Pi [cytosol] + Lithocholic acid 3-sulfate [extracellular]. Lithocholic acid 3-sulfate ABC bile acid transporter, encoded by ABCC3 or ABCG2 or ABCC4.
- HCO3- [extracellular] + Taurocholic acid 3-sulfate [cytosol] -> HCO3- [cytosol] + Taurocholic acid 3-sulfate [extracellular]. Taurocholic acid 3-sulfate transport via bicarbonate countertransport (reversible), encoded by SLCO1B3.
- HCO3- [cytosol] + Na+ [cytosol] -> HCO3- [extracellular] + Na+ [extracellular]. HMR_5432, encoded by SLC4A7.
- HCO3- [extracellular] + Taurochenodeoxycholic acid 3-sulfate [cytosol] -> HCO3- [cytosol] + Taurochenodeoxycholic acid 3-sulfate [extracellular]. Taurochenodeoxycholic acid 3-sulfate transport via bicarbonate countertransport (reversible), encoded by SLCO1B3.
- HCO3- [cytosol] + 2 Na+ [cytosol] -> HCO3- [extracellular] + 2 Na+ [extracellular]. HMR_5448, encoded by SLC4A4.
- HCO3- [extracellular] + Taurodeoxycholic acid 3-sulfate [cytosol] -> HCO3- [cytosol] + Taurodeoxycholic acid 3-sulfate [extracellular]. Taurodeoxycholic acid 3-sulfate transport via bicarbonate countertransport (reversible), encoded by SLCO1B3.
- HCO3- [cytosol] + lithocholate [extracellular] + S-glutathionyl-2-4-dinitrobenzene [cytosol] -> HCO3- [extracellular] + lithocholate [cytosol] + S-glutathionyl-2-4-dinitrobenzene [extracellular]. HMR_6069, encoded by SLCO1A2 and SLCO1B3.
- HCO3- [extracellular] + Taurohyocholic acid; N-(3alpha,6alpha,7alpha-Trihydroxy-5beta-cholan-24-oyl)taurine [cytosol] -> HCO3- [cytosol] + Taurohyocholic acid; N-(3alpha,6alpha,7alpha-Trihydroxy-5beta-cholan-24-oyl)taurine [extracellular]. taurohyocholic acid transport via bicarbonate countertransport (reversible), encoded by SLC51A.
- HCO3- [cytosol] + S-glutathionyl-ethacrynic acid [cytosol] + sulfochenodeoxycholate [extracellular] -> HCO3- [extracellular] + S-glutathionyl-ethacrynic acid [extracellular] + sulfochenodeoxycholate [cytosol]. HMR_6094, encoded by SLCO1A2 and SLCO1B3.
- HCO3- [extracellular] + Tauroursodeoxycholic acid 3-sulfate [cytosol] -> HCO3- [cytosol] + Tauroursodeoxycholic acid 3-sulfate [extracellular]. Tauroursodeoxycholic acid 3-sulfate transport via bicarbonate countertransport (reversible), encoded by SLCO1B3.
- HCO3- [cytosol] + thyroxine [extracellular] -> HCO3- [extracellular] + thyroxine [cytosol]. HMR_6096, encoded by SLCO4A1.
- HCO3- [extracellular] + Ursocholic acid; 3alpha,7beta,12alpha-Trihydroxy-5beta-cholan-24-oic acid; 3alpha,7beta,12alpha-Trihydroxy-5beta-cholanic acid; 7beta-Hydroxyisocholic acid; 7-Epicholic acid [cytosol] -> HCO3- [cytosol] + Ursocholic acid; 3alpha,7beta,12alpha-Trihydroxy-5beta-cholan-24-oic acid; 3alpha,7beta,12alpha-Trihydroxy-5beta-cholanic acid; 7beta-Hydroxyisocholic acid; 7-Epicholic acid [extracellular]. Ursocholic acid transport via bicarbonate countertransport (reversible), encoded by SLC51A.
- HCO3- [cytosol] + triiodothyronine [extracellular] -> HCO3- [extracellular] + triiodothyronine [cytosol]. HMR_6098, encoded by SLCO4A1.
- HCO3- [extracellular] + Ursodeoxycholic acid 3-sulfate [cytosol] -> HCO3- [cytosol] + Ursodeoxycholic acid 3-sulfate [extracellular]. Ursodeoxycholic acid 3-sulfate transport via bicarbonate countertransport (reversible), encoded by SLCO1B3.
- HCO3- [cytosol] + prostaglandin E2 [extracellular] -> HCO3- [extracellular] + prostaglandin E2 [cytosol]. HMR_6101, encoded by SLCO4A1 or SLCO3A1.
- HCO3- [extracellular] + ursodeoxycholate [cytosol] -> HCO3- [cytosol] + ursodeoxycholate [extracellular]. Ursodeoxycholic acid transport via bicarbonate countertransport (reversible), encoded by SLC51A.
- estrone 3-sulfate [extracellular] + HCO3- [cytosol] -> estrone 3-sulfate [cytosol] + HCO3- [extracellular]. HMR_6129, encoded by SLCO4A1 or SLCO3A1.
- 2 chloride [extracellular] + HCO3- [cytosol] -> 2 chloride [cytosol] + HCO3- [extracellular]. HMR_6532, encoded by SLC4A8 or SLC26A6.
- chloride [extracellular] + 2 HCO3- [cytosol] -> chloride [cytosol] + 2 HCO3- [extracellular]. HMR_6534, encoded by SLC26A2.
- estradiol-17beta 3-glucuronide [extracellular] + HCO3- [cytosol] -> estradiol-17beta 3-glucuronide [cytosol] + HCO3- [extracellular]. HMR_7651, encoded by SLCO4A1.
- ATP [cytosol] + estradiol-17beta 3-glucuronide [cytosol] + H2O [cytosol] -> ADP [cytosol] + estradiol-17beta 3-glucuronide [extracellular] + H+ [cytosol] + Pi [cytosol]. HMR_7650, encoded by ABCC4.
- estradiol-17beta 3-glucuronide [cytosol] -> estradiol-17beta 3-glucuronide [endoplasmic reticulum]. HMR_7649, encoded by SLCO4A1.
- estradiol-17beta 3-glucuronide [endoplasmic reticulum] -> estradiol-17beta 3-glucuronide [cytosol]. (reversible), encoded by SLCO4A1.
- 2 HCO3- [cytosol] + oxalate [extracellular] -> 2 HCO3- [extracellular] + oxalate [cytosol]. HMR_7902, encoded by SLC26A1 or SLC26A2.
- 2 chloride [extracellular] + oxalate [cytosol] -> 2 chloride [cytosol] + oxalate [extracellular]. HMR_6531, encoded by SLC26A6.
- oxalate [cytosol] + 2 sulfate [extracellular] -> oxalate [extracellular] + 2 sulfate [cytosol]. HMR_8736, encoded by SLC26A6.
- chloride [extracellular] + 2 sulfate [cytosol] -> chloride [cytosol] + 2 sulfate [extracellular]. HMR_6530, encoded by SLC26A6.
- 2 H+ [extracellular] + sulfate [extracellular] -> 2 H+ [cytosol] + sulfate [cytosol]. HMR_9590, encoded by SLC26A1 or SLC26A2.
- sulfate [cytosol] + quinolinate [extracellular] -> quinolinate [cytosol] + sulfate [extracellular]. Transport of Quinolinic Acid, encoded by SLC22A6.
- quinolinate [cytosol] + sulfate [extracellular] -> sulfate [cytosol] + quinolinate [extracellular]. Transport of Quinolinic Acid (reversible), encoded by SLC22A6.
- succinate [mitochondria] + sulfate [cytosol] -> succinate [cytosol] + sulfate [mitochondria]. (reversible), encoded by SLC25A10.
- Pi [mitochondria] + succinate [cytosol] -> Pi [cytosol] + succinate [mitochondria]. HMR_4862, encoded by SLC25A10.
- fumarate [cytosol] + succinate [mitochondria] -> fumarate [mitochondria] + succinate [cytosol]. HMR_4854, encoded by SLC25A10.
- fumarate [mitochondria] + succinate [cytosol] -> fumarate [cytosol] + succinate [mitochondria]. (reversible), encoded by SLC25A10.
- fumarate [cytosol] + Pi [mitochondria] -> fumarate [mitochondria] + Pi [cytosol]. HMR_3971, encoded by SLC25A10.
- fumarate [mitochondria] + malate [cytosol] -> fumarate [cytosol] + malate [mitochondria]. (reversible), encoded by SLC25A11.
- fumarate [cytosol] + malate [mitochondria] -> fumarate [mitochondria] + malate [cytosol]. HMR_4855, encoded by SLC25A11.
- fumarate [mitochondria] + thiosulfate [cytosol] -> fumarate [cytosol] + thiosulfate [mitochondria]. (reversible), encoded by SLC25A10.
- fumarate [cytosol] + thiosulfate [mitochondria] -> fumarate [mitochondria] + thiosulfate [cytosol]. HMR_6521, encoded by SLC25A10.
- fumarate [mitochondria] + sulfite [cytosol] -> fumarate [cytosol] + sulfite [mitochondria]. (reversible), encoded by SLC25A10.
- fumarate [cytosol] + sulfite [mitochondria] -> fumarate [mitochondria] + sulfite [cytosol]. HMR_8741, encoded by SLC25A10.
- fumarate [mitochondria] + sulfate [cytosol] -> fumarate [cytosol] + sulfate [mitochondria]. (reversible), encoded by SLC25A10.
- fumarate [cytosol] + sulfate [mitochondria] -> fumarate [mitochondria] + sulfate [cytosol]. HMR_8742, encoded by SLC25A10.
- malate [mitochondria] + sulfate [cytosol] -> malate [cytosol] + sulfate [mitochondria]. (reversible), encoded by SLC25A10.
- malate [cytosol] + Pi [mitochondria] -> malate [mitochondria] + Pi [cytosol]. HMR_4865, encoded by SLC25A10.
- H+ [cytosol] + isocitrate [cytosol] + malate [mitochondria] -> H+ [mitochondria] + isocitrate [mitochondria] + malate [cytosol]. HMR_6291, encoded by SLC25A1.
- isocitrate [mitochondria] + PEP [cytosol] -> isocitrate [cytosol] + PEP [mitochondria]. HMR_6297, encoded by SLC25A1.
- H+ [cytosol] + isocitrate [cytosol] + oxalate [mitochondria] -> H+ [mitochondria] + isocitrate [mitochondria] + oxalate [cytosol]. HMR_6292, encoded by SLC25A1.
- isocitrate [mitochondria] + malate [cytosol] -> isocitrate [cytosol] + malate [mitochondria]. Mitochondrial Carrier (Mc) Tcdb:2.A.29.7.2, encoded by SLC25A1.
- isocitrate [cytosol] -> isocitrate [peroxisome]. HMR_6986, no gene assigned.
- isocitrate [peroxisome] -> isocitrate [cytosol]. (reversible), no gene assigned.
- citrate [mitochondria] + isocitrate [cytosol] -> citrate [cytosol] + isocitrate [mitochondria]. (reversible), encoded by SLC25A1.
- citrate [cytosol] + H+ [cytosol] + succinate [mitochondria] -> citrate [mitochondria] + H+ [mitochondria] + succinate [cytosol]. HMR_6287, encoded by SLC25A1.
- citrate [mitochondria] + PEP [cytosol] -> citrate [cytosol] + PEP [mitochondria]. HMR_4971, encoded by SLC25A1.
- citrate [cytosol] + H+ [cytosol] + oxalate [mitochondria] -> citrate [mitochondria] + H+ [mitochondria] + oxalate [cytosol]. HMR_6288, encoded by SLC25A1.
- citrate [mitochondria] + oxalate [cytosol] -> citrate [cytosol] + oxalate [mitochondria]. Mitochondrial Carrier (Mc) Tcdb:2.A.29.7.2, encoded by SLC25A1.
- citrate [cytosol] + malate [mitochondria] -> citrate [mitochondria] + malate [cytosol]. Citrate Transport, Mitochondrial (EC 4.2.1.56), encoded by SLC25A1.
- citrate [mitochondria] + malate [cytosol] -> citrate [cytosol] + malate [mitochondria]. Citrate Transport, Mitochondrial (reversible) (EC 4.2.1.56), encoded by SLC25A1.
- citrate [cytosol] + succinate [mitochondria] -> citrate [mitochondria] + succinate [cytosol]. Mitochondrial Carrier (Mc) Tcdb:2.A.29.7.2, encoded by SLC25A1.
- citrate [mitochondria] + succinate [cytosol] -> citrate [cytosol] + succinate [mitochondria]. Mitochondrial Carrier (Mc) Tcdb:2.A.29.7.2 (reversible), encoded by SLC25A1.
- citrate [cytosol] + PEP [mitochondria] -> citrate [mitochondria] + PEP [cytosol]. (reversible), encoded by SLC25A1.
- cis-aconitate [mitochondria] + citrate [cytosol] -> cis-aconitate [cytosol] + citrate [mitochondria]. (reversible), encoded by SLC25A1.
- cis-aconitate [cytosol] + H+ [cytosol] + succinate [mitochondria] -> cis-aconitate [mitochondria] + H+ [mitochondria] + succinate [cytosol]. HMR_6294, encoded by SLC25A1.
- cis-aconitate [mitochondria] + succinate [cytosol] -> cis-aconitate [cytosol] + succinate [mitochondria]. Mitochondrial Carrier (Mc) Tcdb:2.A.29.7.2, encoded by SLC25A1.
- cis-aconitate [cytosol] + H+ [cytosol] + malate [mitochondria] -> cis-aconitate [mitochondria] + H+ [mitochondria] + malate [cytosol]. HMR_6295, encoded by SLC25A1.
- cis-aconitate [mitochondria] + malate [cytosol] -> cis-aconitate [cytosol] + malate [mitochondria]. Mitochondrial Carrier (Mc) Tcdb:2.A.29.7.2, encoded by SLC25A1.
- cis-aconitate [cytosol] + H+ [cytosol] + oxalate [mitochondria] -> cis-aconitate [mitochondria] + H+ [mitochondria] + oxalate [cytosol]. HMR_6296, encoded by SLC25A1.
- cis-aconitate [mitochondria] + oxalate [cytosol] -> cis-aconitate [cytosol] + oxalate [mitochondria]. Mitochondrial Carrier (Mc) Tcdb:2.A.29.7.2, encoded by SLC25A1.
- cis-aconitate [cytosol] + PEP [mitochondria] -> cis-aconitate [mitochondria] + PEP [cytosol]. (reversible), encoded by SLC25A1.
- cis-aconitate [mitochondria] + isocitrate [cytosol] -> cis-aconitate [cytosol] + isocitrate [mitochondria]. (reversible), encoded by SLC25A1.
- AKG [mitochondria] + cis-aconitate [cytosol] -> AKG [cytosol] + cis-aconitate [mitochondria]. Mitochondrial Carrier (Mc) Tcdb:2.A.29.7.2 (reversible), encoded by SLC25A1.
- cis-aconitate [cytosol] + succinate [mitochondria] -> cis-aconitate [mitochondria] + succinate [cytosol]. Mitochondrial Carrier (Mc) Tcdb:2.A.29.7.2 (reversible), encoded by SLC25A1.
- succinate [cytosol] + sulfate [mitochondria] -> succinate [mitochondria] + sulfate [cytosol]. HMR_4863, encoded by SLC25A10.
- succinate [mitochondria] + sulfite [cytosol] -> succinate [cytosol] + sulfite [mitochondria]. (reversible), encoded by SLC25A10.
- succinate [cytosol] + sulfite [mitochondria] -> succinate [mitochondria] + sulfite [cytosol]. HMR_4864, encoded by SLC25A10.
- isocitrate [cytosol] + succinate [mitochondria] -> isocitrate [mitochondria] + succinate [cytosol]. Mitochondrial Carrier (Mc) Tcdb:2.A.29.7.2 (reversible), encoded by SLC25A1.
- isocitrate [mitochondria] + succinate [cytosol] -> isocitrate [cytosol] + succinate [mitochondria]. Mitochondrial Carrier (Mc) Tcdb:2.A.29.7.2, encoded by SLC25A1.
- isocitrate [cytosol] + PEP [mitochondria] -> isocitrate [mitochondria] + PEP [cytosol]. (reversible), encoded by SLC25A1.
- isocitrate [mitochondria] + oxalate [cytosol] -> isocitrate [cytosol] + oxalate [mitochondria]. Mitochondrial Carrier (Mc) Tcdb:2.A.29.7.2, encoded by SLC25A1.
- isocitrate [cytosol] + malate [mitochondria] -> isocitrate [mitochondria] + malate [cytosol]. Mitochondrial Carrier (Mc) Tcdb:2.A.29.7.2 (reversible), encoded by SLC25A1.
- malate [cytosol] + sulfate [mitochondria] -> malate [mitochondria] + sulfate [cytosol]. HMR_4867, encoded by SLC25A10.
- malate [mitochondria] + sulfite [cytosol] -> malate [cytosol] + sulfite [mitochondria]. (reversible), encoded by SLC25A10.
- malate [cytosol] + sulfite [mitochondria] -> malate [mitochondria] + sulfite [cytosol]. HMR_4868, encoded by SLC25A10.
- malate [mitochondria] + thiosulfate [cytosol] -> malate [cytosol] + thiosulfate [mitochondria]. (reversible), encoded by SLC25A10.
- malate [cytosol] + thiosulfate [mitochondria] -> malate [mitochondria] + thiosulfate [cytosol]. HMR_6522, encoded by SLC25A10.
- cis-aconitate [cytosol] + malate [mitochondria] -> cis-aconitate [mitochondria] + malate [cytosol]. Mitochondrial Carrier (Mc) Tcdb:2.A.29.7.2 (reversible), encoded by SLC25A1.